Biosynthesis of ansamycins in Arthromitus sp. (strain SFB-mouse-Japan)
Subsystem of Path2Models BMID000000141812, a genome-scale metabolic model of Arthromitus sp. (strain SFB-mouse-Japan). It holds 1 reaction and 2 genes.
The model assigns no subsystems; reactions are grouped by the KEGG pathway of their KEGG reaction, so a group may be only a fragment of its pathway. Arrows are two-way because the pipeline did not curate directions.

- sedoheptulose 7-phosphate(2-) + 1-deoxy-1-imino-D-erythrose 4-phosphate ⇌ 3-amino-3-deoxy-D-fructose 6-phosphate + D-ribose 5-phosphate in the intracellular. sedoheptulose-7-phosphate:D-glyceraldehyde-3-phosphate glycolaldehydetransferase (EC 2.2.1.-, 2.2.1.1), encoded by SFBM_1466 or SFBM_1467.